One subsystem of Path2Models BMID000000140568, a genome-scale metabolic model of Synechococcus sp. (strain RCC307): 4 reactions and 2 genes.
The model assigns no subsystems; reactions are grouped by the KEGG pathway of their KEGG reaction, so a group may be only a fragment of its pathway. Arrows are two-way because the pipeline did not curate directions.

1. R06883, EC 1.14.-.-
   H2O + 1,2-bis(4-hydroxyphenyl)propan-2-ol + NAD(+) ⇌ H(+) + NADH(2-) + bisphenol A + dioxygen  (intracellular)
   Genes: SynRCC307_0743 or SynRCC307_1106

2. R06888, EC 1.14.-.-
   H2O + 2,3-Bis(4-hydroxyphenyl)-1,2-propanediol + NAD(+) ⇌ H(+) + NADH(2-) + 2,2-bis(4-hydroxyphenyl)-1-propanol + dioxygen  (intracellular)
   Genes: SynRCC307_0743 or SynRCC307_1106

3. R09102, EC 1.14.-.-
   Bis(4-hydroxyphenyl)methane ⇌ Bis(4-hydroxyphenyl)methanol  (intracellular)
   Genes: SynRCC307_0743 or SynRCC307_1106

4. R09104, EC 1.14.-.-
   4,4'-Dihydroxybenzophenone ⇌ 4-Hydroxyphenyl-4-hydroxybenzoate  (intracellular)
   Genes: SynRCC307_0743 or SynRCC307_1106

Genes: SynRCC307_0743, SynRCC307_1106

Subsystem: Bisphenol degradation